Cardiolipin Biosynthesis CL(20:4(5Z,8Z,11Z,14Z)/18:0/22:6(4Z,7Z,10Z,13Z,16Z,19Z)/18:0) (SMP0079831, PW080847)

Organism: Bos taurus
Category: Metabolic

Summary:
Cardiolipin (CL) is an important component of the inner mitochondrial membrane where it constitutes about 20% of the total lipid composition. It is essential for the optimal function of numerous enzymes that are involved in mitochondrial energy metabolism. (Wikipedia) Cardiolipin biosynthesis occurs mainly in the mitochondria, but there also exists an alternative synthesis route for CDP-diacylglycerol that takes place in the endoplasmic reticulum. This second route may supplement this pathway. All membrane-localized enzymes are coloured dark green in the image. First, dihydroxyacetone phosphate (or glycerone phosphate) from glycolysis is used by the cytosolic enzyme glycerol-3-phosphate dehydrogenase [NAD(+)] to synthesize sn-glycerol 3-phosphate. Second, the mitochondrial outer membrane enzyme glycerol-3-phosphate acyltransferase esterifies an acyl-group to the sn-1 position of sn-glycerol 3-phosphate to form 1-acyl-sn-glycerol 3-phosphate (lysophosphatidic acid or LPA). Third, the enzyme 1-acyl-sn-glycerol-3-phosphate acyltransferase converts LPA into phosphatidic acid (PA or 1,2-diacyl-sn-glycerol 3-phosphate) by esterifying an acyl-group to the sn-2 position of the glycerol backbone. PA is then transferred to the inner mitochondrial membrane to continue cardiolipin synthesis. Fourth, magnesium-dependent phosphatidate cytidylyltransferase catalyzes the conversion of PA into CDP-diacylglycerol. Fifth, CDP-diacylglycerol--glycerol-3-phosphate 3-phosphatidyltransferase synthesizes phosphatidylglycerophosphate (PGP). Sixth, phosphatidylglycerophosphatase and protein-tyrosine phosphatase dephosphorylates PGP to form phosphatidylglycerol (PG). Last, cardiolipin synthase catalyzes the synthesis of cardiolipin by transferring a phosphatidyl group from a second CDP-diacylglycerol to PG. It requires a divalent metal cation cofactor.

Proteins:
Glycerol-3-phosphate dehydrogenase [NAD(+)], cytoplasmic (GPD1, Q5EA88); Phosphatidate cytidylyltransferase 2 (CDS2, A0JNC1); Dihydroxyacetone phosphate acyltransferase (GNPAT, A4IF87); CDP-diacylglycerol--glycerol-3-phosphate 3-phosphatidyltransferase, mitochondrial (PGS1, Q2KJ28); CRLS1 protein (CRLS1, A5PJS7); Protein tyrosine phosphatase, mitochondrial 1 (PTPMT1, Q2NKZ7); 1-acyl-sn-glycerol-3-phosphate acyltransferase delta (AGPAT4, Q5E9R2)

Metabolites:
Arachidonyl-CoA; CDP-DG(20:4(5Z,8Z,11Z,14Z)/18:0); CDP-DG(22:6(4Z,7Z,10Z,13Z,16Z,19Z)/18:0); CL(20:4(5Z,8Z,11Z,14Z)/18:0/22:6(4Z,7Z,10Z,13Z,16Z,19Z)/18:0); Coenzyme A; Cytidine monophosphate; Cytidine triphosphate; Dihydroxyacetone phosphate; Glycerol 3-phosphate; Hydrogen Ion; LPA(20:4(5Z,8Z,11Z,14Z)/0:0); NAD; NADH; PA(20:4(5Z,8Z,11Z,14Z)/18:0); PG(20:4(5Z,8Z,11Z,14Z)/18:0); PGP(20:4(5Z,8Z,11Z,14Z)/18:0); Phosphate; Pyrophosphate; Stearoyl-CoA; Water

Reactions and transport:
1. NADH + Dihydroxyacetone phosphate + Hydrogen Ion => NAD + Glycerol 3-phosphate; catalysed by Glycerol-3-phosphate dehydrogenase [NAD(+)], cytoplasmic (GPD1)
2. Arachidonyl-CoA + Glycerol 3-phosphate => Coenzyme A + LPA(20:4(5Z,8Z,11Z,14Z)/0:0); catalysed by Dihydroxyacetone phosphate acyltransferase (GNPAT)
3. Stearoyl-CoA + LPA(20:4(5Z,8Z,11Z,14Z)/0:0) => Coenzyme A + PA(20:4(5Z,8Z,11Z,14Z)/18:0); catalysed by 1-acyl-sn-glycerol-3-phosphate acyltransferase delta (AGPAT4)
4. Transport: PA(20:4(5Z,8Z,11Z,14Z)/18:0) [Mitochondrial Outer Membrane] => PA(20:4(5Z,8Z,11Z,14Z)/18:0) [Mitochondrial Inner Membrane]
5. Cytidine triphosphate + PA(20:4(5Z,8Z,11Z,14Z)/18:0) => CDP-DG(20:4(5Z,8Z,11Z,14Z)/18:0) + Pyrophosphate; catalysed by Phosphatidate cytidylyltransferase 2 (CDS2); EC 2.7.7.41
6. CDP-DG(20:4(5Z,8Z,11Z,14Z)/18:0) + Glycerol 3-phosphate => Cytidine monophosphate + PGP(20:4(5Z,8Z,11Z,14Z)/18:0); catalysed by CDP-diacylglycerol--glycerol-3-phosphate 3-phosphatidyltransferase, mitochondrial (PGS1); EC 2.7.8.5
7. Water + PGP(20:4(5Z,8Z,11Z,14Z)/18:0) => PG(20:4(5Z,8Z,11Z,14Z)/18:0) + Phosphate; catalysed by Protein tyrosine phosphatase, mitochondrial 1 (PTPMT1)
8. PG(20:4(5Z,8Z,11Z,14Z)/18:0) + CDP-DG(22:6(4Z,7Z,10Z,13Z,16Z,19Z)/18:0) => CL(20:4(5Z,8Z,11Z,14Z)/18:0/22:6(4Z,7Z,10Z,13Z,16Z,19Z)/18:0) + Cytidine monophosphate; catalysed by CRLS1 protein (CRLS1)

Linked pathways:
Glycolysis via Dihydroxyacetone phosphate